One subsystem of Staphylococcus_aureus_subsp._aureus_N315_SEED_model (yw595/SEED), a genome-scale metabolic model of Staphylococcus aureus subsp. aureus N315: 13 reactions and 11 genes.

1. L-threonine ammonia-lyase, EC 4.3.1.19
   L-Threonine -> NH3 + 2-Oxobutyrate  (cytosol)
   Genes: (peg.1314) or (peg.1931)

2. (S)-2-Aceto-2-hydroxybutanoate pyruvate-lyase (carboxylating), EC 2.2.1.6
   2-Oxobutyrate + 2-Hydroxyethyl-ThPP <-> TPP + 2-Aceto-2-hydroxybutanoate  (cytosol)
   Genes: peg.1924 and peg.1925

3. 2-Acetolactate pyruvate-lyase (carboxylating), EC 2.2.1.6
   TPP + ALCTT <-> Pyruvate + 2-Hydroxyethyl-ThPP  (cytosol)
   Genes: (peg.1924 and peg.1925) or (peg.2082)

4. (S)-2-Aceto-2-hydroxybutanoate:NADP+ oxidoreductase (isomerizing), EC 1.1.1.86
   2-Aceto-2-hydroxybutanoate <-> (R)-3-Hydroxy-3-methyl-2-oxopentanoate  (cytosol)
   Genes: peg.1926

5. (R)-2,3-Dihydroxy-3-methylpentanoate:NADP+ oxidoreductase, EC 1.1.1.86
   NADP + 2,3-Dihydroxy-3-methylvalerate <-> NADPH + H+ + (R)-3-Hydroxy-3-methyl-2-oxopentanoate  (cytosol)
   Genes: peg.1926

6. (R)-2,3-Dihydroxy-3-methylbutanoate:NADP+ oxidoreductase, EC 1.1.1.86
   NADP + 2,3-Dihydroxy-isovalerate <-> NADPH + H+ + 2-Oxo-3-hydroxyisovalerate  (cytosol)
   Genes: peg.1926

7. 2-Acetolactate methylmutase, EC 5.4.99.3
   ALCTT <-> 2-Oxo-3-hydroxyisovalerate  (cytosol)
   Genes: peg.1926

8. 2,3-Dihydroxy-3-methylbutanoate hydro-lyase, EC 4.2.1.9
   2,3-Dihydroxy-isovalerate -> H2O + 3-Methyl-2-oxobutanoate  (cytosol)
   Genes: peg.1923

9. 3-Carboxy-3-hydroxy-4-methylpentanoate 3-methyl-2-oxobutanoate-lyase, EC 4.1.3.12
   H2O + Acetyl-CoA + 3-Methyl-2-oxobutanoate -> CoA + H+ + 2-Isopropylmalate  (cytosol)
   Genes: peg.1927

10. 2-Isopropylmalate hydro-lyase, EC 4.2.1.33
   2-Isopropylmalate <-> H2O + 2-Isopropylmaleate  (cytosol)
   Genes: peg.1929 and peg.1930

11. 3-Isopropylmalate hydro-lyase, EC 4.2.1.33
   3-Isopropylmalate <-> H2O + 2-Isopropylmaleate  (cytosol)
   Genes: peg.1929 and peg.1930

12. (R)-2,3-Dihydroxy-3-methylpentanoate hydro-lyase, EC 4.2.1.9
   2,3-Dihydroxy-3-methylvalerate -> H2O + 3MOP  (cytosol)
   Genes: peg.1923

13. 3-Isopropylmalate:NAD+ oxidoreductase, EC 1.1.1.85
   NAD + 3-Isopropylmalate <-> NADH + H+ + 2-isopropyl-3-oxosuccinate  (cytosol)
   Genes: peg.1928

Subsystem: Branched-Chain Amino Acid Biosynthesis